Pathway: Phenylalanine metabolism - Sphingobium sp. RSMS
KEGG pathway sprs00360
Organism: Sphingobium sp. RSMS (Prokaryotes > Bacteria > Alphaproteobacteria > Sphingobium)
Projected from a reference pathway through KEGG orthologs, so not all of it need apply to this organism.
Only part of this genome's gene assignments is listed here.
Class: Metabolism > Amino acid metabolism

Reactions:
- 4-Hydroxy-2-oxopentanoate => Acetaldehyde. Acetaldehyde + Pyruvate <=> 4-Hydroxy-2-oxopentanoate (R00750, EC 4.1.3.39). Catalysed by 4-hydroxy 2-oxovalerate aldolase: dmpG (EGM87_21520).
- Acetaldehyde <=> Acetyl-CoA. Acetaldehyde + CoA + NAD+ <=> Acetyl-CoA + NADH + H+ (R00228, EC 1.2.1.10). Catalysed by acetaldehyde dehydrogenase: EGM87_21515.
- Phenylpyruvate <=> L-Phenylalanine. L-Phenylalanine + 2-Oxoglutarate <=> Phenylpyruvate + L-Glutamate (R00694, EC 2.6.1.1). Catalysed by aspartate aminotransferase: EGM87_18125.
- Phenylpyruvate => 2-Hydroxyphenylacetate. Phenylpyruvate + Oxygen <=> 2-Hydroxyphenylacetate + CO2 (R01372, EC 1.13.11.27). Catalysed by 4-hydroxyphenylpyruvate dioxygenase: hppD (EGM87_18340).
- D-Phenylalanine <=> Phenylpyruvate. D-Phenylalanine + 2-Oxoglutarate <=> Phenylpyruvate + D-Glutamate (R01582, EC 2.6.1.21). Catalysed by D-alanine transaminase: EGM87_15755.
- L-Phenylalanine => 2-Phenylacetamide. L-Phenylalanine + Oxygen <=> 2-Phenylacetamide + CO2 (R00698, EC 1.11.1.21). Catalysed by catalase-peroxidase: katG (EGM87_23150).
- L-Phenylalanine => L-Tyrosine. Tetrahydrobiopterin + L-Phenylalanine + Oxygen <=> Dihydrobiopterin + L-Tyrosine + H2O (R01795, EC 1.14.16.1). Catalysed by phenylalanine-4-hydroxylase: phhA (EGM87_18345).
